Fatty acid oxidation in Streptococcus agalactiae MRI Z1 217
Subsystem of AGORA2 Streptococcus agalactiae MRI Z1 217, a genome-scale metabolic model of Streptococcus agalactiae MRI Z1 217, version 2.01. It holds 5 reactions and 9 genes.

1. Acetyl Coenzyme A Acp Transacylase, EC 2.3.1.38
   acyl carrier protein + Acetyl-CoA <=> Acetyl-ACP + CoA  (cytosol)
   Genes: (SAG0165_RS19295 or SAG0165_RS17430) and SAG0165_RS17455

2. (3S)-3-Hydroxyacyl-CoA:NAD+ oxidoreductase
   (S)-3-Hydroxyacyl-CoA + NAD+ <=> 3-Oxoacyl-CoA + H+ + NADH  (cytosol)
   Genes: SAG0165_RS13555

3. (S)-3-Hydroxybutanoyl-CoA:NADP+ oxidoreductase
   3-Hydroxybutanoyl-CoA + NADP+ <=> Acetoacetyl-CoA + 2 H+ + NADPH  (cytosol)
   Genes: SAG0165_RS13555 or WP_000153120.1

4. Malonyl Coenzyme A-Acp Transacylase, EC 2.3.1.85
   acyl carrier protein + Malonyl-CoA <=> CoA + Malonyl-[acyl-carrier protein]  (cytosol)
   Genes: SAG0165_RS17440 or WP_001044784.1

5. Palmitoyl-CoA:retinol O-acyltransferase
   O2 + Palmitoyl-CoA (n-C16:0CoA) + All-trans-Retinol => Retinyl Palmitate + CoA + H2O  (cytosol)
   Genes: WP_032456148.1 or SAG0165_RS15015